EMBL GEMs Anaerobiospirillum succiniciproducens DSM 6400: Inorganic Ion Transport and Metabolism
Organism: Anaerobiospirillum succiniciproducens DSM 6400
32 reactions and 14 genes.
The model file names no subsystems; reactions are grouped by the subsystem or pathway that their identifiers have in BiGG, VMH, KEGG or MetaCyc, so a group may be only a fragment of its pathway.

1. Chloride transport out via proton antiport (2:1) (periplasm) (CLt3_2pp)
   H+ [cytosol] + 2 Chloride [periplasm] => 2 Chloride [cytosol] + H+ [periplasm]

2. Cyanide sulfurtransferase (periplasmic) (CYANSTpp), EC 2.8.1.1
   Hydrogen cyanide + Thiosulfate => H+ + Sulfite + Thiocyanate  (periplasm)
   Genes: H524_RS15625

3. Fe-enterobactin transport via ABC system (periplasm) (FEENTERabcpp), EC 3.6.3.34
   ATP [cytosol] + H2O [cytosol] + Fe-enterobactin [periplasm] => ADP [cytosol] + Fe-enterobactin [cytosol] + H+ [cytosol] + Phosphate [cytosol]

4. Fe-enterobactin reduction (Fe(III)-unloading) (FEENTERR1)
   Flavin adenine dinucleotide reduced + 2 Fe-enterobactin => 2 Enterochelin + Flavin adenine dinucleotide oxidized + 2 Fe2+ + 2 H+  (cytosol)

5. Iron (Fe+2) transport out via proton antiport (periplasm) (FE2t3pp)
   Fe2+ [cytosol] + H+ [periplasm] => H+ [cytosol] + Fe2+ [periplasm]
   Genes: WP_084281699.1

6. Iron (II) transport via ABC system (periplasm) (FE2abcpp)
   ATP [cytosol] + H2O [cytosol] + Fe2+ [periplasm] => ADP [cytosol] + Fe2+ [cytosol] + H+ [cytosol] + Phosphate [cytosol]
   Genes: H524_RS15425

7. Iron (+2) transport in via permease (no H+) (FE2tpp)
   Fe2+ [periplasm] => Fe2+ [cytosol]
   Genes: H524_RS0101675

8. Enterochelin transport (secretion periplasm) (FEENTERtex)
   Enterochelin [periplasm] + H+ [periplasm] => H+ [cytosol] + Enterochelin [extracellular space]
   Genes: WP_052339079.1

9. Mercury (Hg+2) transport out via proton antiport (periplasm) (HG2t3pp)
   Hg2+ [cytosol] + H+ [periplasm] => H+ [cytosol] + Hg2+ [periplasm]
   Genes: WP_084281699.1

10. Magnesium (+2) transport in via diffusion (MG2tpp)
   Magnesium [periplasm] => Magnesium [cytosol]
   Genes: corA

11. Sodium proton antiporter (H:NA is 1.5) (periplasm) (NAt3_1p5pp)
   2 Sodium [cytosol] + 3 H+ [periplasm] => 3 H+ [cytosol] + 2 Sodium [periplasm]
   Genes: WP_084281801.1

12. Sodium proton antiporter (H:NA is 2) (periplasm) (NAt3_2pp)
   Sodium [cytosol] + 2 H+ [periplasm] => 2 H+ [cytosol] + Sodium [periplasm]
   Genes: nhaA

13. Sodium transport out via proton antiport (cytoplasm to periplasm) (NAt3pp)
   Sodium [cytosol] + H+ [periplasm] => H+ [cytosol] + Sodium [periplasm]
   Genes: H524_RS0103455

14. Ammonia reversible transport (periplasm) (NH4tpp)
   Ammonium [periplasm] <=> Ammonium [cytosol]
   Genes: none (spontaneous)

15. NO transport (diffusion) (NOtpp)
   Nitric oxide [periplasm] <=> Nitric oxide [cytosol]
   Genes: none (spontaneous)

16. O2 transport via diffusion (periplasm) (O2tpp)
   O2 [periplasm] <=> O2 [cytosol]
   Genes: none (spontaneous)

17. Sulfate transport in via proton symport (periplasm to cytoplasm) (SO4t2pp)
   H+ [periplasm] + Sulfate [periplasm] => H+ [cytosol] + Sulfate [cytosol]
   Genes: H524_RS0104470

18. Cadmium (Cd+2) transport out via proton antiport (periplasm) (CD2t3pp)
   Cadmium [cytosol] + H+ [periplasm] => H+ [cytosol] + Cadmium [periplasm]
   Genes: WP_084281699.1

19. Cadmium (+2) transport in via permease (no H+) (CD2tpp)
   Cadmium [periplasm] => Cadmium [cytosol]
   Genes: H524_RS0101675

20. Cobalt (Co+2) transport out via proton antiport (periplasm) (COBALT2t3pp)
   Co2+ [cytosol] + H+ [periplasm] => H+ [cytosol] + Co2+ [periplasm]
   Genes: WP_084281699.1

21. Cobalt transport in via permease (no H+) (COBALT2tpp)
   Co2+ [periplasm] => Co2+ [cytosol]
   Genes: H524_RS0101675 or corA

22. Copper (Cu+2) ABC transporter (periplasm) (CU2abcpp), EC 3.6.3.4
   ATP [cytosol] + Cu2+ [cytosol] + H2O [cytosol] => ADP [cytosol] + H+ [cytosol] + Phosphate [cytosol] + Cu2+ [periplasm]
   Genes: H524_RS0106970

23. Copper transport in via permease (no H+) (CU2tpp)
   Cu2+ [periplasm] => Cu2+ [cytosol]
   Genes: H524_RS0101675

24. Potassium transport in via proton symport (periplasm) (Kt2pp)
   H+ [periplasm] + Potassium [periplasm] => H+ [cytosol] + Potassium [cytosol]
   Genes: WP_084281715.1 or (H524_RS0107960 and WP_084281715.1)

25. Potassium transport out via proton antiport (periplasm) (Kt3pp)
   Potassium [cytosol] + H+ [periplasm] => H+ [cytosol] + Potassium [periplasm]
   Genes: H524_RS0103455

26. Manganese (Mn+2) transport out via proton antiport (periplasm) (MN2t3pp)
   Mn2+ [cytosol] + H+ [periplasm] => H+ [cytosol] + Mn2+ [periplasm]
   Genes: WP_084281699.1

27. Manganese transport in via permease (no H+) (MN2tpp)
   Mn2+ [periplasm] => Mn2+ [cytosol]
   Genes: H524_RS0101675

28. Nickle (Ni+2) transport out via proton antiport (periplasm) (NI2t3pp)
   Nickel [cytosol] + H+ [periplasm] => H+ [cytosol] + Nickel [periplasm]
   Genes: WP_084281699.1

29. Nickel (+2) transport in via permease (no H+) (NI2tpp)
   Nickel [periplasm] => Nickel [cytosol]
   Genes: corA

30. Zinc (Zn+2) ABC transporter, efflux (periplasm) (ZN2abcpp), EC 3.6.3.5
   ATP [cytosol] + H2O [cytosol] + Zinc [cytosol] => ADP [cytosol] + H+ [cytosol] + Phosphate [cytosol] + Zinc [periplasm]
   Genes: H524_RS14750

31. Zinc transport in via permease (no H+) (ZN2tpp)
   Zinc [periplasm] => Zinc [cytosol]
   Genes: H524_RS0101675

32. Zinc (Zn+2) transport out via proton antiport (periplasm) (ZN2t3pp)
   Zinc [cytosol] + H+ [periplasm] => H+ [cytosol] + Zinc [periplasm]
   Genes: WP_084281699.1